filtered-Reactions.tbl (DriesClose/Validation-PaRMMoSaHN): L-lysine degradation I
Organism: an organism or community that the file does not name
3 reactions and 3 genes.

reaction | equation | compartment | EC | gene rule | PMID
L-lysine carboxy-lyase (cadaverine-forming) | H+ + L-Lysine -> CO2 + Cadaverine | cytosol | 4.1.1.18 | - | -
putrescine:2-oxoglutarate aminotransferase | 2-Oxoglutarate + Putrescine -> L-Glutamate + 4-Aminobutanal | cytosol | 2.6.1.82 | BCPNCO_02075 or BCPNCO_07445 or BCPNCO_12225 | -
rxn05118 | 4-Aminobutanal <-> H2O + 1-Pyrroline | cytosol | 2.6.1.82 | BCPNCO_02075 or BCPNCO_07445 or BCPNCO_12225 | -

Genes: BCPNCO_02075, BCPNCO_07445, BCPNCO_12225